AGORA2 Bacteroides vulgatus ERR2221256: Citric acid cycle
Organism: Bacteroides vulgatus ERR2221256
16 reactions and 14 genes.

reaction | equation | compartment | EC | gene rule | PMID
ACONTa: aconitase (half-reaction A, Citrate hydro-lyase) | Citrate <-> cis-Aconitate + H2O | cytosol | 4.2.1.3 | ERR2221256.contigs.RAST.CDS.2868 and unknown gene | -
ACONTb: aconitase (half-reaction B, Isocitrate hydro-lyase) | cis-Aconitate + H2O <-> Isocitrate | cytosol | 4.2.1.3 | ERR2221256.contigs.RAST.CDS.2868 and unknown gene | -
ICDHx: isocitrate dehydrogenase NAD | Isocitrate + NAD+ <-> 2-Oxoglutarate + CO2 + NADH | cytosol | 1.1.1.41 | - | -
ICDHyr: isocitrate dehydrogenase (NADP) | Isocitrate + NADP+ <-> 2-Oxoglutarate + CO2 + NADPH | cytosol | 1.1.1.42 | - | -
OOR2r: 2-oxoglutarate synthase (rev) | CO2 + Reduced ferredoxin + Succinyl-CoA <-> 2-Oxoglutarate + CoA + Oxidized ferredoxin + H+ | cytosol | 1.2.7.3 | (ERR2221256.contigs.RAST.CDS.3360 or ERR2221256.contigs.RAST.CDS.3994) or ERR2221256.contigs.RAST.CDS.3363 or (ERR2221256.contigs.RAST.CDS.3995 or ERR2221256.contigs.RAST.CDS.3362) or ERR2221256.contigs.RAST.CDS.3359 | -
OAASr: Oxaloacetate synthase, reversible | Citrate + CoA + H+ <-> Acetyl-CoA + H2O + Oxaloacetate | cytosol | 2.3.3.1, 2.3.3.3, 4.1.3.7 | ERR2221256.contigs.RAST.CDS.2866 | -
MDH: Malate Dehydrogenase | L-malate + NAD+ <-> H+ + NADH + Oxaloacetate | cytosol | 1.1.1.299, 1.1.1.37 | ERR2221256.contigs.RAST.CDS.2142 or ERR2221256.contigs.RAST.CDS.1395 | -
PPCKr: phosphoenolpyruvate carboxykinase | ATP + Oxaloacetate <-> ADP + CO2 + Phosphoenolpyruvate | cytosol | 4.1.1.49 | ERR2221256.contigs.RAST.CDS.3997 | -
SUCD4: succinate dehyrdogenase | FADH2 + Ubiquinone-8 <-> FAD + Ubiquinol-8 | cytosol | 1.3.99.1 | ERR2221256.contigs.RAST.CDS.3017 and ERR2221256.contigs.RAST.CDS.3018 | -
FRD2: fumarate reductase | Fumarate + Menaquinol 8 -> Menaquinone 8 + Succinate | cytosol | 1.3.99.1 | ERR2221256.contigs.RAST.CDS.3018 or (ERR2221256.contigs.RAST.CDS.3017 and ERR2221256.contigs.RAST.CDS.3018) | -
SUCD1: succinate dehydrogenase | FAD + Succinate <-> FADH2 + Fumarate | cytosol | 1.3.5.2 | ERR2221256.contigs.RAST.CDS.3017 and ERR2221256.contigs.RAST.CDS.3018 and unknown gene | -
FRD3: fumarate reductase | 2-Demethylmenaquinol 8 + Fumarate -> 2-Demethylmenaquinone 8 + Succinate | cytosol | 1.3.99.1 | ERR2221256.contigs.RAST.CDS.3018 or (ERR2221256.contigs.RAST.CDS.3018 and ERR2221256.contigs.RAST.CDS.3017) | -
SUCDi: succinate dehydrogenase (irreversible) | Ubiquinone-8 + Succinate -> Fumarate + Ubiquinol-8 | cytosol | 1.3.5.2 | ERR2221256.contigs.RAST.CDS.3018 or (ERR2221256.contigs.RAST.CDS.3018 and ERR2221256.contigs.RAST.CDS.3017) | -
FRD7: fumarate reductase | Fumarate + Ubiquinol-8 -> Ubiquinone-8 + Succinate | cytosol | 1.3.99.1 | - | -
SUCOAS: succinyl-CoA synthetase (ADP-forming) | ATP + CoA + Succinate <-> ADP + phosphate + Succinyl-CoA | cytosol | 6.2.1.5 | - | -
FUM: Fumarase | Fumarate + H2O <-> L-malate | cytosol | 4.2.1.2 | ERR2221256.contigs.RAST.CDS.3602 | -

Genes: ERR2221256.contigs.RAST.CDS.2868, ERR2221256.contigs.RAST.CDS.3018, ERR2221256.contigs.RAST.CDS.3017, ERR2221256.contigs.RAST.CDS.3602, ERR2221256.contigs.RAST.CDS.2142, ERR2221256.contigs.RAST.CDS.1395, ERR2221256.contigs.RAST.CDS.2866, ERR2221256.contigs.RAST.CDS.3360, ERR2221256.contigs.RAST.CDS.3994, ERR2221256.contigs.RAST.CDS.3363, ERR2221256.contigs.RAST.CDS.3995, ERR2221256.contigs.RAST.CDS.3362, ERR2221256.contigs.RAST.CDS.3359, ERR2221256.contigs.RAST.CDS.3997